One subsystem of Path2Models BMID000000140555, a genome-scale metabolic model of Brucella melitensis (strain M5-90): 22 reactions and 27 genes.
The model assigns no subsystems; reactions are grouped by the KEGG pathway of their KEGG reaction, so a group may be only a fragment of its pathway. Arrows are two-way because the pipeline did not curate directions.

- (6S)-5,6,7,8-tetrahydrofolate + N-formylmethionyl-tRNA(fMet) ⇌ 10-formyltetrahydrofolate(2-) + Met-tRNA(Met) in the intracellular. 10-Formyltetrahydrofolate:L-methionyl-tRNA N-formyltransferase (EC 2.1.2.9), encoded by BM590_B1009. KEGG R03940.
- H(+) + diphosphate(3-) + AMP + Met-tRNA(Met) ⇌ ATP + L-methionine zwitterion + tRNA(Met) in the intracellular. L-Methionine:tRNAMet ligase (AMP-forming) (EC 6.1.1.10), encoded by BM590_A0997. KEGG R03659.
- H(+) + ATP + L-cysteine zwitterion + tRNA(Cys) ⇌ diphosphate(3-) + AMP + L-cysteinyl-tRNA(Cys) in the intracellular. L-Cysteine:tRNA(Cys) ligase (AMP-forming) (EC 6.1.1.16), encoded by BM590_A0692. KEGG R03650.
- ATP + L-glutamate + tRNA(Glu) ⇌ diphosphate(3-) + AMP + L-glutamyl-tRNA(Glu) in the intracellular. L-glutamate:tRNA(Glu) ligase (AMP-forming) (EC 6.1.1.17, 6.1.1.24), encoded by BM590_A1017 or BM590_A1147. KEGG R05578.
- H2O + ATP + L-glutamine zwitterion + L-glutamyl-tRNA(Glu) ⇌ 2 H(+) + ADP + L-glutamate + Gln-tRNA(Gln) + phosphate in the intracellular. Glu-tRNA(Gln):L-glutamine amido-ligase(ADP-forming) (EC 6.3.5.7), encoded by BM590_A0589 or BM590_A0908 or BM590_B0565 or BM590_B0566 or BM590_B0983. KEGG R03905.
- H2O + ATP + L-glutamine zwitterion + L-aspartyl-tRNA(Asn) ⇌ 2 H(+) + ADP + L-glutamate + Asn-tRNA(Asn) + phosphate in the intracellular. Asp-tRNA(Asn):L-glutamine amido-ligase (ADP-forming) (EC 6.3.5.6), encoded by BM590_A0589 or BM590_A0908 or BM590_B0565 or BM590_B0566 or BM590_B0983. KEGG R04212.
- H(+) + diphosphate(3-) + AMP + L-isoleucyl-tRNA(Ile) ⇌ L-isoleucine zwitterion + ATP + tRNA(Ile) in the intracellular. L-Isoleucine:tRNA(Ile) ligase (AMP-forming) (EC 6.1.1.5), encoded by BM590_B0195. KEGG R03656.
- H(+) + diphosphate(3-) + AMP + L-histidyl-tRNA(His) ⇌ L-histidine zwitterion + ATP + tRNA(His) in the intracellular. L-Histidine:tRNA(His) ligase (AMP-forming) (EC 6.1.1.21), encoded by BM590_B0183. KEGG R03655.
- H(+) + diphosphate(3-) + AMP + L-phenylalanyl-tRNA(Phe) ⇌ ATP + tRNA(Phe) + L-phenylalanine in the intracellular. L-Phenylalanine:tRNA(Ala) ligase (AMP-forming) (EC 6.1.1.20), encoded by BM590_A2111 or BM590_A2112. KEGG R03660.
- 2 H(+) + diphosphate(3-) + AMP + Arg-tRNA(Arg) ⇌ ATP + L-argininium(1+) + tRNA(Arg) in the intracellular. L-Arginine:tRNA(Arg) ligase (AMP-forming) (EC 6.1.1.19), encoded by BM590_A0884. KEGG R03646.
- H(+) + diphosphate(3-) + AMP + glycyl-tRNA(Gly) ⇌ glycine + ATP + tRNA(Gly) in the intracellular. glycine:tRNA(Gly) ligase (AMP-forming) (EC 6.1.1.14), encoded by BM590_A0424 or BM590_A0425. KEGG R03654.
- ATP + L-aspartate(1-) + tRNA(Asp) ⇌ diphosphate(3-) + AMP + L-aspartyl-tRNA(Asn) in the intracellular. L-Aspartate:tRNA(Asp) ligase (AMP-forming) (EC 6.1.1.12, 6.1.1.23), encoded by BM590_A0763. KEGG R05577.
- H(+) + diphosphate(3-) + AMP + L-seryl-tRNA(Ser) ⇌ ATP + L-serine + tRNA(Ser) in the intracellular. L-Serine:tRNA(Ser) ligase (AMP-forming) (EC 6.1.1.11), encoded by BM590_A0893. KEGG R03662.
- H(+) + ATP + L-serine + tRNA(Sec) ⇌ diphosphate(3-) + AMP + L-seryl-tRNA(Sec) in the intracellular. L-serine:tRNASec ligase (AMP-forming) (EC 6.1.1.11), encoded by BM590_A0893. KEGG R08218.
- H(+) + diphosphate(3-) + AMP + L-valyl-tRNA(Val) ⇌ L-valine zwitterion + ATP + tRNA(Val) in the intracellular. L-Valine:tRNAVal ligase (AMP-forming) (EC 6.1.1.9), encoded by BM590_A0956. KEGG R03665.
- H(+) + diphosphate(3-) + AMP + Ala-tRNA(Ala) ⇌ ATP + L-alanine zwitterion + tRNA(Ala) in the intracellular. L-Alanine:tRNA(Ala) ligase (AMP-forming) (EC 6.1.1.7), encoded by BM590_A1200. KEGG R03038.
- H(+) + ATP + L-lysinium(1+) + MNXM95609 ⇌ diphosphate(3-) + AMP + L-lysyl-tRNA(Lys) in the intracellular. L-Lysine:tRNALys ligase (AMP-forming) (EC 6.1.1.6), encoded by BM590_B0756. KEGG R03658.
- H(+) + diphosphate(3-) + AMP + Leu-tRNA(Leu) ⇌ L-leucine zwitterion + ATP + tRNA(Leu) in the intracellular. L-Leucine:tRNA(Leu) ligase (AMP-forming) (EC 6.1.1.4), encoded by BM590_A1799. KEGG R03657.
- H(+) + diphosphate(3-) + AMP + L-threonyl-tRNA(Thr) ⇌ L-threonine zwitterion + ATP + tRNA(Thr) in the intracellular. L-Threonine:tRNA(Thr) ligase (AMP-forming) (EC 6.1.1.3), encoded by BM590_A1068. KEGG R03663.
- H(+) + diphosphate(3-) + AMP + L-tryptophyl-tRNA(Trp) ⇌ ATP + tRNA(Trp) + L-tryptophan zwitterion in the intracellular. L-Tryptophan -tRNA(Trp) ligase (AMP-forming) (EC 6.1.1.2), encoded by BM590_A0144. KEGG R03664.
- H(+) + diphosphate(3-) + AMP + L-tyrosyl-tRNA(Tyr) ⇌ ATP + L-tyrosine zwitterion + tRNA(Tyr) in the intracellular. L-Tyrosine:tRNA(Tyr) ligase (AMP-forming) (EC 6.1.1.1), encoded by BM590_A0936. KEGG R02918.
- H(+) + diphosphate(3-) + AMP + L-prolyl-tRNA(Pro) ⇌ L-proline + ATP + tRNA(Pro) in the intracellular. L-proline:tRNA(Pro) ligase (AMP-forming) (EC 6.1.1.15), encoded by BM590_A0830. KEGG R03661.

Subsystem: Aminoacyl-tRNA biosynthesis